Biosynthesis of cofactors - Pseudofrankia inefficax (part 1 of 2)
KEGG pathway fri01240
Organism: Pseudofrankia inefficax (Prokaryotes > Bacteria > Actinomycetota > Pseudofrankia)
Genes are placed on KEGG's reference pathway by orthology. The organism may not use every step.
Class: Pathway map

## Cobalamin biosynthesis, cobyrinate a,c-diamide => cobalamin (module M00122, complete in this genome)
Step 1: Cob(II)yrinate a,c diamide => Adenosyl cobyrinate a,c diamide. 2 ATP + 2 Cob(II)yrinate a,c diamide + [Reduced NADPH---hemoprotein reductase] <=> 2 Triphosphate + 2 Adenosyl cobyrinate a,c diamide + [Oxidized NADPH---hemoprotein reductase] (R12184, EC 2.5.1.17). Catalysed by cob(I)alamin adenosyltransferase: FraEuI1c_0942; cob(I)alamin adenosyltransferase: FraEuI1c_0474.
Step 2: Adenosyl cobyrinate a,c diamide => Adenosyl cobyrinate hexaamide. Adenosyl cobyrinate a,c diamide + 4 L-Glutamine + 4 ATP + 4 H2O <=> Adenosyl cobyrinate hexaamide + 4 L-Glutamate + 4 Orthophosphate + 4 ADP (R05225, EC 6.3.5.10). Catalysed by adenosylcobyric acid synthase: FraEuI1c_0477.
Step 3: Adenosyl cobyrinate hexaamide => Adenosyl cobinamide. ATP + Adenosyl cobyrinate hexaamide + (R)-1-Aminopropan-2-ol <=> ADP + Orthophosphate + Adenosyl cobinamide (R07302, EC 6.3.1.10). Catalysed by adenosylcobinamide-phosphate synthase: FraEuI1c_0476.
Step 4: Adenosyl cobinamide => Adenosyl cobinamide phosphate. Adenosyl cobinamide + ATP <=> Adenosyl cobinamide phosphate + ADP (R05221, EC 2.7.1.156). Catalysed by adenosylcobinamide kinase / adenosylcobinamide-phosphate guanylyltransferase: FraEuI1c_5213. Alternatively: Adenosyl cobinamide + GTP <=> Adenosyl cobinamide phosphate + GDP (R06558, EC 2.7.1.156). Catalysed by adenosylcobinamide kinase / adenosylcobinamide-phosphate guanylyltransferase: FraEuI1c_5213.
* Alternative to steps 3-4: Adenosyl cobyrinate hexaamide => Adenosyl cobinamide phosphate. Adenosyl cobyrinate hexaamide + D-1-Aminopropan-2-ol O-phosphate + ATP <=> Adenosyl cobinamide phosphate + ADP + Orthophosphate (R06529, EC 6.3.1.10). Catalysed by adenosylcobinamide-phosphate synthase: FraEuI1c_0476.
Step 5: Adenosyl cobinamide phosphate => Adenosine-GDP-cobinamide. Adenosyl cobinamide phosphate + GTP <=> Adenosine-GDP-cobinamide + Diphosphate (R05222, EC 2.7.7.62). Catalysed by adenosylcobinamide kinase / adenosylcobinamide-phosphate guanylyltransferase: FraEuI1c_5213.
Step 6: New starting compound: Dimethylbenzimidazole => N1-(5-Phospho-alpha-D-ribosyl)-5,6-dimethylbenzimidazole. Nicotinate D-ribonucleotide + Dimethylbenzimidazole <=> Nicotinate + N1-(5-Phospho-alpha-D-ribosyl)-5,6-dimethylbenzimidazole + H+ (R04148, EC 2.4.2.21). Catalysed by nicotinate-nucleotide--dimethylbenzimidazole phosphoribosyltransferase: FraEuI1c_1772, FraEuI1c_5215.
Step 7: N1-(5-Phospho-alpha-D-ribosyl)-5,6-dimethylbenzimidazole => alpha-Ribazole. N1-(5-Phospho-alpha-D-ribosyl)-5,6-dimethylbenzimidazole + H2O <=> alpha-Ribazole + Orthophosphate (R04594, EC 3.1.3.73). Catalysed by ribonuclease H / adenosylcobalamin/alpha-ribazole phosphatase: FraEuI1c_3524.
Step 8: Adenosine-GDP-cobinamide + alpha-Ribazole => Cobamide coenzyme. Cobamide coenzyme + GMP <=> Adenosine-GDP-cobinamide + alpha-Ribazole (R05223, EC 2.7.8.26). Catalysed by adenosylcobinamide-GDP ribazoletransferase: FraEuI1c_5214.

## Menaquinone biosynthesis, futalosine pathway (module M00930, complete in this genome)
Step 1: Chorismate => 3-[(1-Carboxyvinyl)oxy]benzoate. Chorismate <=> 3-[(1-Carboxyvinyl)oxy]benzoate + H2O (R10666, EC 4.2.1.151). Catalysed by chorismate dehydratase: FraEuI1c_6288.
Step 2: 3-[(1-Carboxyvinyl)oxy]benzoate => 6-Amino-6-deoxyfutalosine. S-Adenosyl-L-methionine + 3-[(1-Carboxyvinyl)oxy]benzoate + H2O <=> 6-Amino-6-deoxyfutalosine + L-Methionine + HCO3- (R10667, EC 2.5.1.120). Catalysed by aminodeoxyfutalosine synthase: FraEuI1c_6291.
Step 3: 6-Amino-6-deoxyfutalosine => Futalosine. 6-Amino-6-deoxyfutalosine + H2O <=> Futalosine + Ammonia (R10695, EC 3.5.4.40). Catalysed by aminodeoxyfutalosine deaminase: FraEuI1c_2183.
Step 4: Futalosine => Dehypoxanthine futalosine. Futalosine + H2O <=> Dehypoxanthine futalosine + Hypoxanthine (R08587, EC 3.2.2.26). Catalysed by futalosine hydrolase: FraEuI1c_0099.
Step 5: Dehypoxanthine futalosine => Cyclic dehypoxanthine futalosine. Dehypoxanthine futalosine + S-Adenosyl-L-methionine <=> Cyclic dehypoxanthine futalosine + 5'-Deoxyadenosine + L-Methionine (R08588, EC 1.21.98.1). Catalysed by cyclic dehypoxanthinyl futalosine synthase: FraEuI1c_6277.
Step 6: Cyclic dehypoxanthine futalosine => 1,4-Dihydroxy-6-naphthoate. Cyclic dehypoxanthine futalosine <=> 1,4-Dihydroxy-6-naphthoate + Glycerone (R08589, EC 4.1.99.29). Catalysed by 5,8-dihydroxy-2-naphthoate synthase: FraEuI1c_0098.

## Pyrimidine ribonucleotide biosynthesis, UMP => UDP/UTP,CDP/CTP (module M00052, complete in this genome)
Step 1: UMP <=> UDP. ATP + UMP <=> ADP + UDP (R00158, EC 2.7.4.22). Catalysed by uridylate kinase: FraEuI1c_1082.
Step 2: UDP <=> UTP. ATP + UDP <=> ADP + UTP (R00156, EC 2.7.4.6). Catalysed by nucleoside-diphosphate kinase: FraEuI1c_1956.
Step 3: UTP => CTP. ATP + UTP + Ammonia <=> ADP + Orthophosphate + CTP (R00571, EC 6.3.4.2). Catalysed by CTP synthase: FraEuI1c_1731. Alternatively: ATP + UTP + L-Glutamine + H2O <=> ADP + Orthophosphate + CTP + L-Glutamate (R00573, EC 6.3.4.2). Catalysed by CTP synthase: FraEuI1c_1731.
Step 4: CTP <=> CDP. ATP + CDP <=> ADP + CTP (R00570, EC 2.7.4.6). Catalysed by nucleoside-diphosphate kinase: FraEuI1c_1956.

## NAD biosynthesis, aspartate => quinolinate => NAD (module M00115, complete in this genome)
Step 1: L-Aspartate => Iminoaspartate. L-Aspartate + Oxygen <=> Iminoaspartate + Hydrogen peroxide (R00481, EC 1.4.3.16). Catalysed by L-aspartate oxidase: FraEuI1c_0171.
Step 2: Iminoaspartate => Quinolinate. Quinolinate + 2 H2O + Orthophosphate <=> Iminoaspartate + Glycerone phosphate (R04292, EC 2.5.1.72). Catalysed by quinolinate synthase: FraEuI1c_1781.
Step 3: Quinolinate => Nicotinate D-ribonucleotide. Nicotinate D-ribonucleotide + Diphosphate + CO2 <=> Quinolinate + 5-Phospho-alpha-D-ribose 1-diphosphate (R03348, EC 2.4.2.19). Catalysed by nicotinate-nucleotide pyrophosphorylase (carboxylating): FraEuI1c_0170.
Step 4: Nicotinate D-ribonucleotide => Deamino-NAD+. ATP + Nicotinate D-ribonucleotide <=> Diphosphate + Deamino-NAD+ (R03005, EC 2.7.7.18). Catalysed by nicotinate-nucleotide adenylyltransferase: FraEuI1c_1983.
Step 5: Deamino-NAD+ => NAD+. ATP + Deamino-NAD+ + L-Glutamine + H2O <=> AMP + Diphosphate + NAD+ + L-Glutamate (R00257, EC 6.3.5.1). Catalysed by NAD+ synthase (glutamine-hydrolysing): FraEuI1c_1745.

## Pantothenate biosynthesis, valine/L-aspartate => pantothenate (module M00119, complete in this genome)
Step 1: L-Valine <=> 3-Methyl-2-oxobutanoic acid. L-Valine + 2-Oxoglutarate <=> 3-Methyl-2-oxobutanoic acid + L-Glutamate (R01214, EC 2.6.1.42). Catalysed by branched-chain amino acid aminotransferase: FraEuI1c_1024.
Step 2: 3-Methyl-2-oxobutanoic acid => 2-Dehydropantoate. 5,10-Methylenetetrahydrofolate + 3-Methyl-2-oxobutanoic acid + H2O <=> Tetrahydrofolate + 2-Dehydropantoate (R01226, EC 2.1.2.11). Catalysed by 3-methyl-2-oxobutanoate hydroxymethyltransferase: FraEuI1c_1740.
Step 3: 2-Dehydropantoate => (R)-Pantoate. (R)-Pantoate + NADP+ <=> 2-Dehydropantoate + NADPH + H+ (R02472, EC 1.1.1.169). Catalysed by 2-dehydropantoate 2-reductase: FraEuI1c_2593, FraEuI1c_4822, FraEuI1c_7034.
Step 4: New starting compound: L-Aspartate => beta-Alanine. L-Aspartate <=> beta-Alanine + CO2 (R00489, EC 4.1.1.11). Catalysed by aspartate 1-decarboxylase: FraEuI1c_3286.
Step 5: (R)-Pantoate + beta-Alanine => Pantothenate. ATP + (R)-Pantoate + beta-Alanine <=> AMP + Diphosphate + Pantothenate (R02473, EC 6.3.2.1). Catalysed by pantoate--beta-alanine ligase: FraEuI1c_0172, FraEuI1c_4367.

## Coenzyme A biosynthesis, pantothenate => CoA (module M00120, complete in this genome)
Step 1: Pantothenate => D-4'-Phosphopantothenate. ATP + Pantothenate <=> ADP + D-4'-Phosphopantothenate (R03018, EC 2.7.1.33). Catalysed by type III pantothenate kinase: FraEuI1c_0169.
Step 2: D-4'-Phosphopantothenate => (R)-4'-Phosphopantothenoyl-L-cysteine. CTP + D-4'-Phosphopantothenate + L-Cysteine <=> CMP + Diphosphate + (R)-4'-Phosphopantothenoyl-L-cysteine (R04231, EC 6.3.2.5). Catalysed by phosphopantothenoylcysteine decarboxylase / phosphopantothenate---cysteine ligase: FraEuI1c_1687.
Step 3: (R)-4'-Phosphopantothenoyl-L-cysteine => Pantetheine 4'-phosphate. (R)-4'-Phosphopantothenoyl-L-cysteine <=> Pantetheine 4'-phosphate + CO2 (R03269, EC 4.1.1.36). Catalysed by phosphopantothenoylcysteine decarboxylase / phosphopantothenate---cysteine ligase: FraEuI1c_1687.
Step 4: Pantetheine 4'-phosphate => Dephospho-CoA. ATP + Pantetheine 4'-phosphate <=> Diphosphate + Dephospho-CoA (R03035, EC 2.7.7.3). Catalysed by pantetheine-phosphate adenylyltransferase: FraEuI1c_1054.
Step 5: Dephospho-CoA => CoA. ATP + Dephospho-CoA <=> ADP + CoA (R00130, EC 2.7.1.24). Catalysed by dephospho-CoA kinase: FraEuI1c_4899.

## Biotin biosynthesis, pimeloyl-ACP/CoA => biotin (module M00123, complete in this genome)
Step 1: Pimeloyl-[acyl-carrier protein] => 8-Amino-7-oxononanoate. Pimeloyl-[acyl-carrier protein] + L-Alanine <=> 8-Amino-7-oxononanoate + Acyl-carrier protein + CO2 (R10124, EC 2.3.1.47). Catalysed by 8-amino-7-oxononanoate synthase: FraEuI1c_0802, FraEuI1c_2635.
Step 2: New starting compound: Pimeloyl-CoA => 8-Amino-7-oxononanoate. Pimeloyl-CoA + L-Alanine <=> 8-Amino-7-oxononanoate + CoA + CO2 (R03210, EC 2.3.1.47). Catalysed by 8-amino-7-oxononanoate synthase: FraEuI1c_0802, FraEuI1c_2635.
Step 3: 8-Amino-7-oxononanoate => 7,8-Diaminononanoate. S-Adenosyl-L-methionine + 8-Amino-7-oxononanoate <=> S-Adenosyl-4-methylthio-2-oxobutanoate + 7,8-Diaminononanoate (R03231, EC 2.6.1.62). Catalysed by adenosylmethionine---8-amino-7-oxononanoate aminotransferase: FraEuI1c_2966.
Step 4: 7,8-Diaminononanoate => Dethiobiotin. ATP + 7,8-Diaminononanoate + CO2 <=> ADP + Orthophosphate + Dethiobiotin (R03182, EC 6.3.3.3). Catalysed by dethiobiotin synthetase: FraEuI1c_0801.
Step 5: Dethiobiotin => Biotin. Dethiobiotin + Sulfur donor + 2 S-Adenosyl-L-methionine + 2 e- + 2 H+ <=> Biotin + 2 L-Methionine + 2 5'-Deoxyadenosine (R01078, EC 2.8.1.6). Catalysed by biotin synthase: FraEuI1c_0800.

## Adenine ribonucleotide biosynthesis, IMP => ADP,ATP (module M00049, complete in this genome)
Step 1: IMP => N6-(1,2-Dicarboxyethyl)-AMP. GTP + IMP + L-Aspartate <=> GDP + Orthophosphate + N6-(1,2-Dicarboxyethyl)-AMP (R01135, EC 6.3.4.4). Catalysed by adenylosuccinate synthase: FraEuI1c_0200, FraEuI1c_7010.
Step 2: N6-(1,2-Dicarboxyethyl)-AMP => AMP. N6-(1,2-Dicarboxyethyl)-AMP <=> Fumarate + AMP (R01083, EC 4.3.2.2). Catalysed by adenylosuccinate lyase: FraEuI1c_0196.
Step 3: AMP => ADP. ATP + AMP <=> 2 ADP (R00127, EC 2.7.4.3). Catalysed by adenylate kinase: FraEuI1c_0684, FraEuI1c_4965, FraEuI1c_6206.
Step 4: ADP => ATP. ATP + NDP <=> ADP + Nucleoside triphosphate (R00331, EC 2.7.4.6). Catalysed by nucleoside-diphosphate kinase: FraEuI1c_1956.

## Lipoic acid biosynthesis, plants and bacteria, octanoyl-ACP => dihydrolipoyl-E2/H (module M00881, complete in this genome)
Step 1: Octanoyl-[acp] => [Lipoyl-carrier protein E2]-N6-octanoyl-L-lysine. Octanoyl-[acp] + Lipoyl-carrier protein E2 <=> [Lipoyl-carrier protein E2]-N6-octanoyl-L-lysine + Acyl-carrier protein (R12427, EC 2.3.1.181). Catalysed by lipoyl(octanoyl) transferase: FraEuI1c_1755.
Step 2: [Lipoyl-carrier protein E2]-N6-octanoyl-L-lysine => Enzyme N6-(dihydrolipoyl)lysine. [Lipoyl-carrier protein E2]-N6-octanoyl-L-lysine + [Fe-S] cluster scaffold protein carrying a [4Fe-4S]2+ cluster + 2 S-Adenosyl-L-methionine + 2 Reduced [2Fe-2S] ferredoxin + 8 H+ <=> Enzyme N6-(dihydrolipoyl)lysine + [Fe-S] cluster scaffold protein + 2 Hydrogen sulfide + 4 Fe2+ + 2 L-Methionine + 2 5'-Deoxyadenosine + 2 Oxidized [2Fe-2S] ferredoxin (R12423, EC 2.8.1.8). Catalysed by lipoyl synthase: FraEuI1c_1754.
Step 3: From the substrate of step 1: Octanoyl-[acp] => [Glycine cleavage system H]-N6-octanoyl-L-lysine. Octanoyl-[acp] + Glycine cleavage system H <=> [Glycine cleavage system H]-N6-octanoyl-L-lysine + Acyl-carrier protein (R12428, EC 2.3.1.181). Catalysed by lipoyl(octanoyl) transferase: FraEuI1c_1755.
Step 4: [Glycine cleavage system H]-N6-octanoyl-L-lysine => Dihydrolipoylprotein. [Glycine cleavage system H]-N6-octanoyl-L-lysine + [Fe-S] cluster scaffold protein carrying a [4Fe-4S]2+ cluster + 2 S-Adenosyl-L-methionine + 2 Reduced [2Fe-2S] ferredoxin + 8 H+ <=> Dihydrolipoylprotein + [Fe-S] cluster scaffold protein + 2 Hydrogen sulfide + 4 Fe2+ + 2 L-Methionine + 2 5'-Deoxyadenosine + 2 Oxidized [2Fe-2S] ferredoxin (R12424, EC 2.8.1.8). Catalysed by lipoyl synthase: FraEuI1c_1754.

## Glutathione biosynthesis, glutamate => glutathione (module M00118, complete in this genome)
Step 1: L-Glutamate => gamma-L-Glutamyl-L-cysteine. ATP + L-Glutamate + L-Cysteine <=> ADP + Orthophosphate + gamma-L-Glutamyl-L-cysteine (R00894, EC 6.3.2.2). Catalysed by glutamate---cysteine ligase: FraEuI1c_6653, FraEuI1c_7152.
Step 2: gamma-L-Glutamyl-L-cysteine => Glutathione. ATP + gamma-L-Glutamyl-L-cysteine + Glycine <=> ADP + Orthophosphate + Glutathione (R00497, EC 6.3.2.3). Catalysed by glutathione synthase: FraEuI1c_1527.

## Cobalamin biosynthesis, aerobic, uroporphyrinogen III => precorrin 2 => cobyrinate a,c-diamide (module M00925, partly present)
Step 1: Uroporphyrinogen III => Precorrin 2. 2 S-Adenosyl-L-methionine + Uroporphyrinogen III <=> 2 S-Adenosyl-L-homocysteine + Precorrin 2 (R03194, EC 2.1.1.107). Catalysed by uroporphyrin-III C-methyltransferase: FraEuI1c_6018; uroporphyrinogen III methyltransferase / synthase: FraEuI1c_6282, FraEuI1c_6310.
Step 2: Precorrin 2 => Precorrin 3A. S-Adenosyl-L-methionine + Precorrin 2 <=> S-Adenosyl-L-homocysteine + Precorrin 3A + H+ (R03948, EC 2.1.1.130). Catalysed by precorrin-2 C20-methyltransferase / precorrin-3B C17-methyltransferase: FraEuI1c_0481.
Step 3: Precorrin 3A => Precorrin 3B. Precorrin 3A + Oxygen + NADH + H+ <=> Precorrin 3B + NAD+ + H2O (R05217, EC 1.14.13.83). Catalysed by precorrin-3B synthase: FraEuI1c_0479.
Step 4: Precorrin 3B => Precorrin 4. S-Adenosyl-L-methionine + Precorrin 3B <=> S-Adenosyl-L-homocysteine + Precorrin 4 (R05180, EC 2.1.1.131). Catalysed by precorrin-2 C20-methyltransferase / precorrin-3B C17-methyltransferase: FraEuI1c_0481.
Step 5: Precorrin 4 => Precorrin 5. S-Adenosyl-L-methionine + Precorrin 4 <=> S-Adenosyl-L-homocysteine + Precorrin 5 (R05181, EC 2.1.1.133). Catalysed by precorrin-4/cobalt-precorrin-4 C11-methyltransferase: FraEuI1c_0471.
Step 6: Precorrin 5 => Precorrin 6X. Precorrin 6X + Acetate + S-Adenosyl-L-homocysteine <=> Precorrin 5 + S-Adenosyl-L-methionine + H2O (R05219, EC 2.1.1.152). Catalysed by precorrin-6A synthase: FraEuI1c_0482.
Step 7: Precorrin 6X => Precorrin 6Y. Precorrin 6Y + NADP+ <=> Precorrin 6X + NADPH + H+ (R05150, EC 1.3.1.54). Catalysed by precorrin-6A/cobalt-precorrin-6A reductase: FraEuI1c_0470.
Step 8: Precorrin 6Y => Precorrin 8X. 2 S-Adenosyl-L-methionine + Precorrin 6Y <=> 2 S-Adenosyl-L-homocysteine + Precorrin 8X + CO2 (R05149, EC 2.1.1.132). Catalysed by precorrin-6B C5,15-methyltransferase / cobalt-precorrin-6B C5,C15-methyltransferase: FraEuI1c_0472.
Step 9: Precorrin 8X <=> Hydrogenobyrinate (R05177, EC 5.4.99.61). Catalysed by precorrin-8X/cobalt-precorrin-8 methylmutase: FraEuI1c_0480.
Step 10: Hydrogenobyrinate => Hydrogenobyrinate a,c diamide. Hydrogenobyrinate + 2 L-Glutamine + 2 ATP + 2 H2O <=> Hydrogenobyrinate a,c diamide + 2 Orthophosphate + 2 L-Glutamate + 2 ADP (R05224, EC 6.3.5.9). Catalysed by cobyrinic acid a,c-diamide synthase: FraEuI1c_0475.
Step 11: Hydrogenobyrinate a,c diamide => Cob(II)yrinate a,c diamide. Hydrogenobyrinate a,c diamide + Cobalt ion + ATP + H2O <=> Cob(II)yrinate a,c diamide + Orthophosphate + ADP + H+ (R05227, EC 6.6.1.2). Catalysed by cobaltochelatase CobN: FraEuI1c_0478.

## Heme biosynthesis, plants and bacteria, glutamate => heme (module M00121, partly present)
Step 1: L-Glutamate => L-Glutamyl-tRNA(Glu). tRNA(Glu) + L-Glutamate + ATP <=> L-Glutamyl-tRNA(Glu) + Diphosphate + AMP (R05578, EC 6.1.1.17). Catalysed by glutamyl-tRNA synthetase: FraEuI1c_1659.
Step 2: L-Glutamyl-tRNA(Glu) => (S)-4-Amino-5-oxopentanoate. L-Glutamyl-tRNA(Glu) + NADPH + H+ <=> (S)-4-Amino-5-oxopentanoate + tRNA(Glu) + NADP+ (R04109, EC 1.2.1.70). Catalysed by glutamyl-tRNA reductase: FraEuI1c_6312.
Step 3: (S)-4-Amino-5-oxopentanoate => 5-Aminolevulinate. 5-Aminolevulinate <=> (S)-4-Amino-5-oxopentanoate (R02272, EC 5.4.3.8). Catalysed by glutamate-1-semialdehyde 2,1-aminomutase: FraEuI1c_0781, FraEuI1c_4905, FraEuI1c_6302.
Step 4: 5-Aminolevulinate => Porphobilinogen. 2 5-Aminolevulinate <=> Porphobilinogen + 2 H2O (R00036, EC 4.2.1.24). Catalysed by porphobilinogen synthase: FraEuI1c_6309.
Step 5: Porphobilinogen => Hydroxymethylbilane. 4 Porphobilinogen + H2O <=> Hydroxymethylbilane + 4 Ammonia (R00084, EC 2.5.1.61). Catalysed by hydroxymethylbilane synthase: FraEuI1c_6311.
Step 6: Hydroxymethylbilane => Uroporphyrinogen III. Hydroxymethylbilane <=> Uroporphyrinogen III + H2O (R03165, EC 4.2.1.75). Catalysed by uroporphyrinogen-III synthase: FraEuI1c_4515; uroporphyrinogen III methyltransferase / synthase: FraEuI1c_6282, FraEuI1c_6310.
Step 7: Uroporphyrinogen III => Coproporphyrinogen III. Uroporphyrinogen III <=> Coproporphyrinogen III + 4 CO2 (R03197, EC 4.1.1.37). Catalysed by uroporphyrinogen decarboxylase: FraEuI1c_2290.
Step 8: Coproporphyrinogen III => Protoporphyrinogen IX. Reaction R03220 or R06895. No gene is listed for this step.
Step 9: Protoporphyrinogen IX => Protoporphyrin. Protoporphyrinogen IX + 3 Oxygen <=> Protoporphyrin + 3 Hydrogen peroxide (R03222, EC 1.3.3.4). Catalysed by protoporphyrinogen/coproporphyrinogen III oxidase: FraEuI1c_2291.
Step 10: Protoporphyrin => Heme. Protoporphyrin + Fe2+ <=> Heme + 2 H+ (R00310, EC 4.98.1.1). Catalysed by protoporphyrin/coproporphyrin ferrochelatase: FraEuI1c_4811.

## Heme biosynthesis, bacteria, glutamyl-tRNA => coproporphyrin III => heme (module M00926, partly present)
Step 1: L-Glutamyl-tRNA(Glu) => (S)-4-Amino-5-oxopentanoate. Reaction R04109 (FraEuI1c_6312), as in step 2 of module M00121.
Step 2: (S)-4-Amino-5-oxopentanoate => 5-Aminolevulinate. Reaction R02272 (FraEuI1c_0781, FraEuI1c_4905, FraEuI1c_6302), as in step 3 of module M00121.
Step 3: 5-Aminolevulinate => Porphobilinogen. Reaction R00036 (FraEuI1c_6309), as in step 4 of module M00121.
Step 4: Porphobilinogen => Hydroxymethylbilane. Reaction R00084 (FraEuI1c_6311), as in step 5 of module M00121.
Step 5: Hydroxymethylbilane => Uroporphyrinogen III. Reaction R03165 (FraEuI1c_4515, FraEuI1c_6282, FraEuI1c_6310), as in step 6 of module M00121.
Step 6: Uroporphyrinogen III => Coproporphyrinogen III. Reaction R03197 (FraEuI1c_2290), as in step 7 of module M00121.
Step 7: Coproporphyrinogen III => Coproporphyrin III. Coproporphyrinogen III + 3 Oxygen <=> Coproporphyrin III + 3 Hydrogen peroxide (R04178, EC 1.3.3.15). Catalysed by protoporphyrinogen/coproporphyrinogen III oxidase: FraEuI1c_2291.
Step 8: Coproporphyrin III => Fe-coproporphyrin III. Fe-coproporphyrin III + 2 H+ <=> Coproporphyrin III + Fe2+ (R11329, EC 4.99.1.9). Catalysed by protoporphyrin/coproporphyrin ferrochelatase: FraEuI1c_4811.
Step 9: Fe-coproporphyrin III => Heme. Reaction R11522. No gene is listed for this step.

## NAD biosynthesis, tryptophan => quinolinate => NAD (module M00912, partly present)
Step 1: L-Tryptophan => L-Formylkynurenine. L-Tryptophan + Oxygen <=> L-Formylkynurenine (R00678, EC 1.13.11.11). Catalysed by tryptophan 2,3-dioxygenase: FraEuI1c_1239.
Step 2: L-Formylkynurenine => L-Kynurenine. Reaction R01959. No gene is listed for this step.
Step 3: L-Kynurenine => 3-Hydroxy-L-kynurenine. L-Kynurenine + Oxygen + NADPH + H+ <=> 3-Hydroxy-L-kynurenine + NADP+ + H2O (R01960, EC 1.14.13.9). Catalysed by kynurenine 3-monooxygenase: FraEuI1c_1240.
Step 4: 3-Hydroxy-L-kynurenine => 3-Hydroxyanthranilate. 3-Hydroxy-L-kynurenine + H2O <=> 3-Hydroxyanthranilate + L-Alanine (R02668, EC 3.7.1.3). Catalysed by kynureninase: FraEuI1c_1241.
Step 5: 3-Hydroxyanthranilate => 2-Amino-3-carboxymuconate semialdehyde. 3-Hydroxyanthranilate + Oxygen <=> 2-Amino-3-carboxymuconate semialdehyde (R02665, EC 1.13.11.6). Catalysed by 3-hydroxyanthranilate 3,4-dioxygenase: FraEuI1c_1243.
Step 6: 2-Amino-3-carboxymuconate semialdehyde => Quinolinate. Quinolinate + H2O <=> 2-Amino-3-carboxymuconate semialdehyde (R04293). Non-enzymatic.
Step 7: Quinolinate => Nicotinate D-ribonucleotide. Reaction R03348 (FraEuI1c_0170), as in step 3 of module M00115.
Step 8: Nicotinate D-ribonucleotide => Deamino-NAD+. Reaction R03005 (FraEuI1c_1983), as in step 4 of module M00115.
Step 9: Deamino-NAD+ => NAD+. Reaction R00257 (FraEuI1c_1745), as in step 5 of module M00115.

## Riboflavin biosynthesis, plants and bacteria, GTP => riboflavin/FMN/FAD (module M00125, partly present)
Step 1: GTP => 2,5-Diamino-6-(5-phospho-D-ribosylamino)pyrimidin-4(3H)-one. GTP + 4 H2O <=> Formate + 2,5-Diamino-6-(5-phospho-D-ribosylamino)pyrimidin-4(3H)-one + 2 Orthophosphate (R00425, EC 3.5.4.25). Catalysed by 3,4-dihydroxy 2-butanone 4-phosphate synthase / GTP cyclohydrolase II: FraEuI1c_1697.
Step 2: 2,5-Diamino-6-(5-phospho-D-ribosylamino)pyrimidin-4(3H)-one => 5-Amino-6-(5'-phosphoribosylamino)uracil. Reaction R03459. No gene is listed for this step.
Step 3: 5-Amino-6-(5'-phosphoribosylamino)uracil => 5-Amino-6-(5'-phospho-D-ribitylamino)uracil. Reaction R03458. No gene is listed for this step.
Step 4: 5-Amino-6-(5'-phospho-D-ribitylamino)uracil => 5-Amino-6-(1-D-ribitylamino)uracil. Reaction R07280. No gene is listed for this step.
Step 5: New starting compound: D-Ribulose 5-phosphate => L-3,4-Dihydroxybutan-2-one 4-phosphate. D-Ribulose 5-phosphate <=> L-3,4-Dihydroxybutan-2-one 4-phosphate + Formate (R07281, EC 4.1.99.12). Catalysed by 3,4-dihydroxy 2-butanone 4-phosphate synthase / GTP cyclohydrolase II: FraEuI1c_1697.
Step 6: 5-Amino-6-(1-D-ribitylamino)uracil + L-3,4-Dihydroxybutan-2-one 4-phosphate => 6,7-Dimethyl-8-(D-ribityl)lumazine. 5-Amino-6-(1-D-ribitylamino)uracil + L-3,4-Dihydroxybutan-2-one 4-phosphate <=> 6,7-Dimethyl-8-(D-ribityl)lumazine + 2 H2O + Orthophosphate (R04457, EC 2.5.1.78). Catalysed by 6,7-dimethyl-8-ribityllumazine synthase: FraEuI1c_1698.
Step 7: 6,7-Dimethyl-8-(D-ribityl)lumazine => Riboflavin. 2 6,7-Dimethyl-8-(D-ribityl)lumazine <=> Riboflavin + 5-Amino-6-(1-D-ribitylamino)uracil (R00066, EC 2.5.1.9). Catalysed by riboflavin synthase: FraEuI1c_1696.
Step 8: Riboflavin => FMN. ATP + Riboflavin <=> ADP + FMN (R00549, EC 2.7.1.26). Catalysed by riboflavin kinase / FMN adenylyltransferase: FraEuI1c_1107.
Step 9: FMN => FAD. ATP + FMN <=> Diphosphate + FAD (R00161, EC 2.7.7.2). Catalysed by riboflavin kinase / FMN adenylyltransferase: FraEuI1c_1107.

## Thiamine biosynthesis, prokaryotes, AIR (+ DXP/tyrosine) => TMP/TPP (module M00127, partly present)
Step 1: Sulfur-carrier protein => Adenylyl-[sulfur-carrier protein]. Reaction R07459. No gene is listed for this step.
Step 2: Adenylyl-[sulfur-carrier protein] => Thiocarboxy-[sulfur-carrier protein]. Reaction R07461. No gene is listed for this step.
Step 3: New starting compound: L-Tyrosine => Iminoglycine. L-Tyrosine + S-Adenosyl-L-methionine + Reduced acceptor <=> Iminoglycine + 4-Cresol + 5'-Deoxyadenosine + L-Methionine + Acceptor (R10246, EC 4.1.99.19). Catalysed by 2-iminoacetate synthase: FraEuI1c_1825.
